# Sulfur relay system - Clostridium botulinum A ATCC 3502
KEGG pathway cbo04122
Organism: Clostridium botulinum A ATCC 3502 (Prokaryotes > Bacteria > Clostridia > Clostridium)
The steps and any description are KEGG's general ones. This genome's genes are matched to them by orthology.
Only part of this genome's gene assignments is listed here.
Class: Genetic Information Processing > Folding, sorting and degradation

## Interactions and regulation (reference wiring, genes placed by orthology)
Key: -> activation, -| inhibition, => induced expression, =| repressed expression, --- binding, -+- dissociation, ..> indirect effect, -/- lost interaction, ... state change.
iscS -> sseA
CBO1141 [ynjE] is linked to iscS (relation type not given)

## Genes
trmU1 (CBO1185): tRNA (5-methylaminomethyl-2-thiouridylate)-methyltransferase [K00566; EC 2.8.1.13]
trmU2 (CBO2905): tRNA(5-methylaminomethyl-2-thiouridylate)-methyltransferase [K00566; EC 2.8.1.13]
sseA (CBO0792): putative 3-mercaptopyruvate sulfurtransferase [K01011; EC 2.8.1.1, 2.8.1.2]
moaC (CBO1939): molybdenum cofactor biosynthesis protein C [K03637; EC 4.6.1.17]
moaA (CBO1940): molybdenum cofactor biosynthesis protein A [K03639; EC 4.1.99.22]
mogA (CBO1943): molybdopterin biosynthesis protein [K03831; EC 2.7.7.75]
iscS (CBO1182): cysteine desulfurase [K04487; EC 2.8.1.7]
iscS (CBO2568): cysteine desulfurase [K04487; EC 2.8.1.7]
CBO1141: putative thiosulfate sulfurtransferase [K21028; EC 2.8.1.11]
